AGORA2 Staphylococcus aureus subsp aureus MRSA131: Glutathione metabolism
Organism: Staphylococcus aureus subsp aureus MRSA131
6 reactions and 4 genes.

- L-3-Cyanoalanine + L-glutamate + H+ <=> gamma-Glutamyl-beta-cyanoalanine + H2O in the cytosol. (5-Glutamyl)-peptide:amino-acid 5-glutamyltransferase (EC 2.3.2.2), encoded by HMPREF9528_RS05030. MetaNetX MNXR74185.
- L-3-Cyanoalanine + L-glutamate + 2 H+ => gamma-Glutamyl-3-aminopropiononitrile + CO2 + H2O in the cytosol. (5-Glutamyl)-peptide:amino-acid 5-glutamyltransferase (EC 2.3.2.2), encoded by HMPREF9528_RS05030. MetaNetX MNXR79647.
- L-cysteinylglycine + H2O => L-cysteine + Glycine in the cytosol. Alanyl Aminopeptidase (Cys-Gly) (EC 3.4.11.1, 3.4.11.2, 3.4.11.23, 3.4.13.-, 3.4.13.18), encoded by HMPREF9528_RS14055 or HMPREF9528_RS08135 or HMPREF9528_RS09800. Rhea 28786; KEGG R00899; MetaNetX MNXR95828.
- ATP + L-cysteine + L-glutamate => ADP + gamma-L-Glutamyl-L-cysteine + H+ + phosphate in the cytosol. Gamma-Glutamylcysteine Synthetase (EC 6.3.2.2), no gene assigned. Rhea 13288; KEGG R00894; MetaNetX MNXR100074.
- ATP + gamma-L-Glutamyl-L-cysteine + Glycine => ADP + Reduced glutathione + H+ + phosphate in the cytosol. Glutathione Synthetase (EC 6.3.2.3), no gene assigned. Rhea 13560; KEGG R00497; MetaNetX MNXR100450.
- L-cysteinylglycine + L-glutamate => Reduced glutathione + H2O in the cytosol. Gamma-glutamyltransferase (EC 2.3.2.2), encoded by HMPREF9528_RS05030. MetaNetX MNXR31648.

Genes: HMPREF9528_RS05030, HMPREF9528_RS14055, HMPREF9528_RS08135, HMPREF9528_RS09800